One subsystem of NM10 (wtscott31/megasphaera-mjr8396c-gem), a genome-scale metabolic model of an organism or community that the file does not name: 3 reactions and 6 genes.

1. ATP phosphohydrolase (protein-secreting), EC 7.1.2.2
   H2O + ATP → H+ + ADP + Phosphate  (cytosol)
   Genes: APHY01000028_1_17 or APHY01000035_1_20 or APHY01000036_1_18 or APHY01000076_1_5 or APHY01000083_1_9

2. UTP:ammonia ligase(ADP-forming), EC 6.3.4.2
   NH3 + ATP + UTP → 2 H+ + ADP + Phosphate + CTP  (cytosol)
   Genes: APHY01000066_1_44

3. UTP:L-glutamine amido-ligase (ADP-forming), EC 6.3.4.2
   H2O + ATP + L-Glutamine + UTP → 2 H+ + ADP + Phosphate + L-Glutamate + CTP  (cytosol)
   Genes: APHY01000066_1_44

Subsystem: UTP and CTP dephosphorylation II